Fatty acid elongation (even-chain) in Homo sapiens
Subsystem of blankName (saracardoso/Metabolic_Models), a genome-scale metabolic model of Homo sapiens. It holds 20 reactions and 15 genes.

- H+ + malonyl-CoA + palmitoyl-CoA -> 3-oxooctadecanoyl-CoA + CO2 + CoA in the cytosol. MAR02190 (EC 2.3.1.199), encoded by ELOVL5 or ELOVL1 or ELOVL4 or ELOVL3 or ELOVL7 or ELOVL6 or ELOVL2. PMID 16564093, 19505953, 17583696, 12032166, 11567032. KEGG R07758; MetaNetX MNXR124433.
- 3-oxooctadecanoyl-CoA + H+ + NADPH -> 3-hydroxyoctadecanoyl-CoA + NADP+ in the cytosol. MAR02191 (EC 1.1.1.330), encoded by HSD17B12. PMID 10479480, 12482854. Rhea 35301, 35299; KEGG R07759; MetaNetX MNXR103465.
- 3-hydroxyoctadecanoyl-CoA -> (2E)-octadecenoyl-CoA + H2O in the cytosol. MAR02193 (EC 4.2.1.134), encoded by HACD3 or HIGD2A or HACD1 or HACD4 or HACD2. PMID 16564093, 4379659. Rhea 35348, 35347; KEGG R07760.
- (2E)-octadecenoyl-CoA + H+ + NADPH -> NADP+ + stearoyl-CoA in the cytosol. MAR02194 (EC 1.3.1.93), encoded by TECR or TECRL. PMID 12482854, 10479480. KEGG R07761; MetaNetX MNXR97895.
- H+ + malonyl-CoA + stearoyl-CoA -> 3-oxoeicosanoyl-CoA + CO2 + CoA in the cytosol. MAR02201 (EC 2.3.1.199), encoded by ELOVL5 or ELOVL1 or ELOVL4 or ELOVL3 or ELOVL7 or ELOVL6 or ELOVL2. PMID 10479480. MetaNetX MNXR103450.
- 3-oxoeicosanoyl-CoA + H+ + NADPH -> 3-hydroxyeicosanoyl-CoA + NADP+ in the cytosol. MAR02202 (EC 1.1.1.330), encoded by HSD17B12. PMID 10479480. MetaNetX MNXR103451.
- 3-hydroxyeicosanoyl-CoA -> (2E)-eicosenoyl-CoA + H2O in the cytosol. MAR02203 (EC 4.2.1.134), encoded by HACD3 or HIGD2A or HACD1 or HACD4 or HACD2. PMID 10479480. MetaNetX MNXR103452.
- (2E)-eicosenoyl-CoA + H+ + NADPH -> eicosanoyl-CoA + NADP+ in the cytosol. MAR02204 (EC 1.3.1.93), encoded by TECR or TECRL. PMID 10479480. Rhea 39180, 39179; MetaNetX MNXR103453.
- eicosanoyl-CoA + H+ + malonyl-CoA -> 3-oxodocosanoyl-CoA + CO2 + CoA in the cytosol. MAR02205 (EC 2.3.1.199), encoded by ELOVL5 or ELOVL1 or ELOVL4 or ELOVL3 or ELOVL7 or ELOVL6 or ELOVL2. PMID 10479480, 19826053. Rhea 35328, 35327; MetaNetX MNXR103454.
- 3-oxodocosanoyl-CoA + H+ + NADPH -> 3-hydroxydocosanoyl-CoA + NADP+ in the cytosol. MAR02208 (EC 1.1.1.330), encoded by HSD17B12. PMID 10479480. Rhea 35345, 35343; MetaNetX MNXR103455.
- 3-hydroxydocosanoyl-CoA -> (2E)-docosenoyl-CoA + H2O in the cytosol. MAR02209 (EC 4.2.1.134), encoded by HACD3 or HIGD2A or HACD1 or HACD4 or HACD2. PMID 10479480. MetaNetX MNXR103456.
- (2E)-docosenoyl-CoA + H+ + NADPH -> docosanoyl-CoA + NADP+ in the cytosol. MAR02210 (EC 1.3.1.93), encoded by TECR or TECRL. PMID 10479480. Rhea 39192, 39191; MetaNetX MNXR103457.
- docosanoyl-CoA + H+ + malonyl-CoA -> 3-oxotetracosanoyl-CoA + CO2 + CoA in the cytosol. MAR02211 (EC 2.3.1.199), encoded by ELOVL5 or ELOVL1 or ELOVL4 or ELOVL3 or ELOVL7 or ELOVL6 or ELOVL2. PMID 10479480. Rhea 36508, 36507; MetaNetX MNXR103458.
- 3-oxotetracosanoyl-CoA + H+ + NADPH -> 3-hydroxytetracosanoyl-CoA + NADP+ in the cytosol. MAR02212 (EC 1.1.1.330), encoded by HSD17B12. PMID 10479480. MetaNetX MNXR103459.
- 3-hydroxytetracosanoyl-CoA -> (2E)-tetracosenoyl-CoA + H2O in the cytosol. MAR02213 (EC 4.2.1.134), encoded by HACD3 or HIGD2A or HACD1 or HACD4 or HACD2. PMID 10479480. MetaNetX MNXR103460.
- (2E)-tetracosenoyl-CoA + H+ + NADPH -> NADP+ + tetracosanoyl-CoA in the cytosol. MAR02214 (EC 1.3.1.93), encoded by TECR or TECRL. PMID 10479480. Rhea 39204, 39203; MetaNetX MNXR103461.
- H+ + malonyl-CoA + tetracosanoyl-CoA -> 3-oxohexacosanoyl-CoA + CO2 + CoA in the cytosol. MAR02215 (EC 2.3.1.199), encoded by ELOVL5 or ELOVL1 or ELOVL4 or ELOVL3 or ELOVL7 or ELOVL6 or ELOVL2. PMID 18728184, 16036915. Rhea 36516, 36515.
- 3-oxohexacosanoyl-CoA + H+ + NADPH -> 3-hydroxyhexacosanoyl-CoA + NADP+ in the cytosol. MAR02217 (EC 1.1.1.330), encoded by HSD17B12.
- 3-hydroxyhexacosanoyl-CoA -> (2E)-hexacosenoyl-CoA + H2O in the cytosol. MAR02218 (EC 4.2.1.134), encoded by HACD3 or HIGD2A or HACD1 or HACD4 or HACD2.
- (2E)-hexacosenoyl-CoA + H+ + NADPH -> hexacosanoyl-CoA + NADP+ in the cytosol. MAR02219 (EC 1.3.1.93), encoded by TECR or TECRL. Rhea 39216, 39215.

Genes: ELOVL5, ELOVL1, ELOVL4, ELOVL3, ELOVL7, ELOVL6, ELOVL2, HSD17B12, HACD3, HIGD2A, HACD1, HACD4, HACD2, TECR, TECRL